One subsystem of AGORA2 Enterococcus faecalis FA2 2, a genome-scale metabolic model of Enterococcus faecalis FA2 2, version 2.01: 4 reactions and 4 genes.

1. Alanyl Aminopeptidase (Cys-Gly), EC 3.4.11.1, 3.4.11.2, 3.4.11.23, 3.4.13.-, 3.4.13.18
   L-cysteinylglycine + H2O → L-cysteine + Glycine  (cytosol)
   Genes: UCI_RS15060 or UCI_RS09465

2. Gamma-Glutamylcysteine Synthetase, EC 6.3.2.2
   ATP + L-cysteine + L-glutamate → ADP + gamma-L-Glutamyl-L-cysteine + H+ + phosphate  (cytosol)
   Genes: UCI_RS06880

3. Glutathione Synthetase, EC 6.3.2.3
   ATP + gamma-L-Glutamyl-L-cysteine + Glycine → ADP + Reduced glutathione + H+ + phosphate  (cytosol)
   Genes: UCI_RS06880

4. glutathione disulfide reductase, EC 1.8.1.7
   2 Reduced glutathione + NADP+ ⇌ Oxidized glutathione + H+ + NADPH  (cytosol)
   Genes: UCI_RS06100

Subsystem: Glutathione metabolism